Reactions with no subsystem in an organism or community that the file does not name (part 5 of 11)
Subsystem of The Consensus Genome-Scale Metabolic Model of Yeast (rpazuki/Organisms-Of-Interest), a genome-scale metabolic model of an organism or community that the file does not name. It holds 2073 reactions and 842 genes.

reaction | equation | compartment | EC | gene rule | PMID
1-phosphatidyl-1D-myo-inositol (1-18:1, 2-16:1) [cytoplasm] SLIME rxn | 1-phosphatidyl-1D-myo-inositol (1-18:1, 2-16:1) → 0.835066 1-phosphatidyl-1D-myo-inositol backbone + 0.254413 C16:1 chain + 0.282467 C18:1 chain | cytoplasm | - | - | -
1-phosphatidyl-1D-myo-inositol (1-16:0, 2-18:1) [cytoplasm] SLIME rxn | 1-phosphatidyl-1D-myo-inositol (1-16:0, 2-18:1) → 0.837082 1-phosphatidyl-1D-myo-inositol backbone + 0.256429 C16:0 chain + 0.282467 C18:1 chain | cytoplasm | - | - | -
1-phosphatidyl-1D-myo-inositol (1-16:1, 2-18:1) [cytoplasm] SLIME rxn | 1-phosphatidyl-1D-myo-inositol (1-16:1, 2-18:1) → 0.835066 1-phosphatidyl-1D-myo-inositol backbone + 0.254413 C16:1 chain + 0.282467 C18:1 chain | cytoplasm | - | - | -
1-phosphatidyl-1D-myo-inositol (1-18:0, 2-18:1) [cytoplasm] SLIME rxn | 1-phosphatidyl-1D-myo-inositol (1-18:0, 2-18:1) → 0.865136 1-phosphatidyl-1D-myo-inositol backbone + 0.284483 C18:0 chain + 0.282467 C18:1 chain | cytoplasm | - | - | -
1-phosphatidyl-1D-myo-inositol (1-18:1, 2-18:1) [cytoplasm] SLIME rxn | 1-phosphatidyl-1D-myo-inositol (1-18:1, 2-18:1) → 0.86312 1-phosphatidyl-1D-myo-inositol backbone + 0.564934 C18:1 chain | cytoplasm | - | - | -
ergosteryl palmitoleate [endoplasmic reticulum membrane] SLIME rxn | ergosteryl palmitoleate [endoplasmic reticulum membrane] → 0.633054 ergosterol ester backbone [endoplasmic reticulum membrane] + 0.254413 C16:1 chain [cytoplasm] | several | - | - | -
ergosterol ester transport, ER membrane-cytoplasm | ergosterol ester backbone [endoplasmic reticulum membrane] ⇌ ergosterol ester backbone [cytoplasm] | several | - | - | -
ergosteryl oleate [endoplasmic reticulum membrane] SLIME rxn | ergosteryl oleate [endoplasmic reticulum membrane] → 0.661108 ergosterol ester backbone [endoplasmic reticulum membrane] + 0.282467 C18:1 chain [cytoplasm] | several | - | - | -
phosphatidyl-L-serine (1-16:0, 2-16:1) [endoplasmic reticulum membrane] SLIME rxn | phosphatidyl-L-serine (1-16:0, 2-16:1) [endoplasmic reticulum membrane] → 0.733964 phosphatidyl-L-serine backbone [endoplasmic reticulum membrane] + 0.256429 C16:0 chain [cytoplasm] + 0.254413 C16:1 chain [cytoplasm] | several | - | - | -
phosphatidyl-L-serine transport, ER membrane-cytoplasm | phosphatidyl-L-serine backbone [endoplasmic reticulum membrane] ⇌ phosphatidyl-L-serine backbone [cytoplasm] | several | - | - | -
phosphatidyl-L-serine (1-16:1, 2-16:1) [endoplasmic reticulum membrane] SLIME rxn | phosphatidyl-L-serine (1-16:1, 2-16:1) [endoplasmic reticulum membrane] → 0.731948 phosphatidyl-L-serine backbone [endoplasmic reticulum membrane] + 0.508826 C16:1 chain [cytoplasm] | several | - | - | -
phosphatidyl-L-serine (1-18:0, 2-16:1) [endoplasmic reticulum membrane] SLIME rxn | phosphatidyl-L-serine (1-18:0, 2-16:1) [endoplasmic reticulum membrane] → 0.762018 phosphatidyl-L-serine backbone [endoplasmic reticulum membrane] + 0.254413 C16:1 chain [cytoplasm] + 0.284483 C18:0 chain [cytoplasm] | several | - | - | -
phosphatidyl-L-serine (1-18:1, 2-16:1) [endoplasmic reticulum membrane] SLIME rxn | phosphatidyl-L-serine (1-18:1, 2-16:1) [endoplasmic reticulum membrane] → 0.760002 phosphatidyl-L-serine backbone [endoplasmic reticulum membrane] + 0.254413 C16:1 chain [cytoplasm] + 0.282467 C18:1 chain [cytoplasm] | several | - | - | -
phosphatidyl-L-serine (1-16:0, 2-18:1) [endoplasmic reticulum membrane] SLIME rxn | phosphatidyl-L-serine (1-16:0, 2-18:1) [endoplasmic reticulum membrane] → 0.762018 phosphatidyl-L-serine backbone [endoplasmic reticulum membrane] + 0.256429 C16:0 chain [cytoplasm] + 0.282467 C18:1 chain [cytoplasm] | several | - | - | -
phosphatidyl-L-serine (1-16:1, 2-18:1) [endoplasmic reticulum membrane] SLIME rxn | phosphatidyl-L-serine (1-16:1, 2-18:1) [endoplasmic reticulum membrane] → 0.760002 phosphatidyl-L-serine backbone [endoplasmic reticulum membrane] + 0.254413 C16:1 chain [cytoplasm] + 0.282467 C18:1 chain [cytoplasm] | several | - | - | -
phosphatidyl-L-serine (1-18:0, 2-18:1) [endoplasmic reticulum membrane] SLIME rxn | phosphatidyl-L-serine (1-18:0, 2-18:1) [endoplasmic reticulum membrane] → 0.790072 phosphatidyl-L-serine backbone [endoplasmic reticulum membrane] + 0.284483 C18:0 chain [cytoplasm] + 0.282467 C18:1 chain [cytoplasm] | several | - | - | -
phosphatidyl-L-serine (1-18:1, 2-18:1) [endoplasmic reticulum membrane] SLIME rxn | phosphatidyl-L-serine (1-18:1, 2-18:1) [endoplasmic reticulum membrane] → 0.788056 phosphatidyl-L-serine backbone [endoplasmic reticulum membrane] + 0.564934 C18:1 chain [cytoplasm] | several | - | - | -
phosphatidylcholine (1-16:0, 2-16:1) [endoplasmic reticulum membrane] SLIME rxn | phosphatidylcholine (1-16:0, 2-16:1) [endoplasmic reticulum membrane] → 0.732035 phosphatidylcholine backbone [endoplasmic reticulum membrane] + 0.256429 C16:0 chain [cytoplasm] + 0.254413 C16:1 chain [cytoplasm] | several | - | - | -
phosphatidylcholine transport, ER membrane-cytoplasm | phosphatidylcholine backbone [endoplasmic reticulum membrane] ⇌ phosphatidylcholine backbone [cytoplasm] | several | - | - | -
phosphatidylcholine (1-16:1, 2-16:1) [endoplasmic reticulum membrane] SLIME rxn | phosphatidylcholine (1-16:1, 2-16:1) [endoplasmic reticulum membrane] → 0.730019 phosphatidylcholine backbone [endoplasmic reticulum membrane] + 0.508826 C16:1 chain [cytoplasm] | several | - | - | -
phosphatidylcholine (1-18:0, 2-16:1) [endoplasmic reticulum membrane] SLIME rxn | phosphatidylcholine (1-18:0, 2-16:1) [endoplasmic reticulum membrane] → 0.744089 phosphatidylcholine backbone [endoplasmic reticulum membrane] + 0.254413 C16:1 chain [cytoplasm] + 0.284483 C18:0 chain [cytoplasm] | several | - | - | -
phosphatidylcholine (1-18:1, 2-16:1) [endoplasmic reticulum membrane] SLIME rxn | phosphatidylcholine (1-18:1, 2-16:1) [endoplasmic reticulum membrane] → 0.742074 phosphatidylcholine backbone [endoplasmic reticulum membrane] + 0.254413 C16:1 chain [cytoplasm] + 0.282467 C18:1 chain [cytoplasm] | several | - | - | -
phosphatidylcholine (1-16:0, 2-18:1) [endoplasmic reticulum membrane] SLIME rxn | phosphatidylcholine (1-16:0, 2-18:1) [endoplasmic reticulum membrane] → 0.760089 phosphatidylcholine backbone [endoplasmic reticulum membrane] + 0.256429 C16:0 chain [cytoplasm] + 0.282467 C18:1 chain [cytoplasm] | several | - | - | -
phosphatidylcholine (1-16:1, 2-18:1) [endoplasmic reticulum membrane] SLIME rxn | phosphatidylcholine (1-16:1, 2-18:1) [endoplasmic reticulum membrane] → 0.758073 phosphatidylcholine backbone [endoplasmic reticulum membrane] + 0.254413 C16:1 chain [cytoplasm] + 0.282467 C18:1 chain [cytoplasm] | several | - | - | -
phosphatidylcholine (1-18:0, 2-18:1) [endoplasmic reticulum membrane] SLIME rxn | phosphatidylcholine (1-18:0, 2-18:1) [endoplasmic reticulum membrane] → 0.772143 phosphatidylcholine backbone [endoplasmic reticulum membrane] + 0.284483 C18:0 chain [cytoplasm] + 0.282467 C18:1 chain [cytoplasm] | several | - | - | -
phosphatidylcholine (1-18:1, 2-18:1) [endoplasmic reticulum membrane] SLIME rxn | phosphatidylcholine (1-18:1, 2-18:1) [endoplasmic reticulum membrane] → 0.770127 phosphatidylcholine backbone [endoplasmic reticulum membrane] + 0.564934 C18:1 chain [cytoplasm] | several | - | - | -
triglyceride (1-16:0, 2-16:1, 3-16:0) [endoplasmic reticulum membrane] SLIME rxn | triglyceride (1-16:0, 2-16:1, 3-16:0) [endoplasmic reticulum membrane] → 0.80532 triglyceride backbone [endoplasmic reticulum membrane] + 0.512858 C16:0 chain [cytoplasm] + 0.254413 C16:1 chain [cytoplasm] | several | - | - | -
triglyceride transport, ER membrane-cytoplasm | triglyceride backbone [endoplasmic reticulum membrane] ⇌ triglyceride backbone [cytoplasm] | several | - | - | -
triglyceride (1-16:0, 2-18:1, 3-16:0) [endoplasmic reticulum membrane] SLIME rxn | triglyceride (1-16:0, 2-18:1, 3-16:0) [endoplasmic reticulum membrane] → 0.833373 triglyceride backbone [endoplasmic reticulum membrane] + 0.512858 C16:0 chain [cytoplasm] + 0.282467 C18:1 chain [cytoplasm] | several | - | - | -
triglyceride (1-16:1, 2-16:1, 3-16:0) [endoplasmic reticulum membrane] SLIME rxn | triglyceride (1-16:1, 2-16:1, 3-16:0) [endoplasmic reticulum membrane] → 0.803304 triglyceride backbone [endoplasmic reticulum membrane] + 0.256429 C16:0 chain [cytoplasm] + 0.508826 C16:1 chain [cytoplasm] | several | - | - | -
triglyceride (1-16:1, 2-18:1, 3-16:0) [endoplasmic reticulum membrane] SLIME rxn | triglyceride (1-16:1, 2-18:1, 3-16:0) [endoplasmic reticulum membrane] → 0.831358 triglyceride backbone [endoplasmic reticulum membrane] + 0.256429 C16:0 chain [cytoplasm] + 0.254413 C16:1 chain [cytoplasm] + 0.282467 C18:1 chain [cytoplasm] | several | - | - | -
triglyceride (1-18:0, 2-16:1, 3-16:0) [endoplasmic reticulum membrane] SLIME rxn | triglyceride (1-18:0, 2-16:1, 3-16:0) [endoplasmic reticulum membrane] → 0.833373 triglyceride backbone [endoplasmic reticulum membrane] + 0.256429 C16:0 chain [cytoplasm] + 0.254413 C16:1 chain [cytoplasm] + 0.284483 C18:0 chain [cytoplasm] | several | - | - | -
triglyceride (1-18:0, 2-18:1, 3-16:0) [endoplasmic reticulum membrane] SLIME rxn | triglyceride (1-18:0, 2-18:1, 3-16:0) [endoplasmic reticulum membrane] → 0.861427 triglyceride backbone [endoplasmic reticulum membrane] + 0.256429 C16:0 chain [cytoplasm] + 0.284483 C18:0 chain [cytoplasm] + 0.282467 C18:1 chain [cytoplasm] | several | - | - | -
triglyceride (1-18:1, 2-16:1, 3-16:0) [endoplasmic reticulum membrane] SLIME rxn | triglyceride (1-18:1, 2-16:1, 3-16:0) [endoplasmic reticulum membrane] → 0.831358 triglyceride backbone [endoplasmic reticulum membrane] + 0.256429 C16:0 chain [cytoplasm] + 0.254413 C16:1 chain [cytoplasm] + 0.282467 C18:1 chain [cytoplasm] | several | - | - | -
triglyceride (1-18:1, 2-18:1, 3-16:0) [endoplasmic reticulum membrane] SLIME rxn | triglyceride (1-18:1, 2-18:1, 3-16:0) [endoplasmic reticulum membrane] → 0.859411 triglyceride backbone [endoplasmic reticulum membrane] + 0.256429 C16:0 chain [cytoplasm] + 0.564934 C18:1 chain [cytoplasm] | several | - | - | -
triglyceride (1-16:0, 2-16:1, 3-16:1) [endoplasmic reticulum membrane] SLIME rxn | triglyceride (1-16:0, 2-16:1, 3-16:1) [endoplasmic reticulum membrane] → 0.803304 triglyceride backbone [endoplasmic reticulum membrane] + 0.256429 C16:0 chain [cytoplasm] + 0.508826 C16:1 chain [cytoplasm] | several | - | - | -
triglyceride (1-16:0, 2-18:1, 3-16:1) [endoplasmic reticulum membrane] SLIME rxn | triglyceride (1-16:0, 2-18:1, 3-16:1) [endoplasmic reticulum membrane] → 0.831358 triglyceride backbone [endoplasmic reticulum membrane] + 0.256429 C16:0 chain [cytoplasm] + 0.254413 C16:1 chain [cytoplasm] + 0.282467 C18:1 chain [cytoplasm] | several | - | - | -
triglyceride (1-16:1, 2-16:1, 3-16:1) [endoplasmic reticulum membrane] SLIME rxn | triglyceride (1-16:1, 2-16:1, 3-16:1) [endoplasmic reticulum membrane] → 0.801288 triglyceride backbone [endoplasmic reticulum membrane] + 0.763239 C16:1 chain [cytoplasm] | several | - | - | -
triglyceride (1-16:1, 2-18:1, 3-16:1) [endoplasmic reticulum membrane] SLIME rxn | triglyceride (1-16:1, 2-18:1, 3-16:1) [endoplasmic reticulum membrane] → 0.829342 triglyceride backbone [endoplasmic reticulum membrane] + 0.508826 C16:1 chain [cytoplasm] + 0.282467 C18:1 chain [cytoplasm] | several | - | - | -
triglyceride (1-18:0, 2-16:1, 3-16:1) [endoplasmic reticulum membrane] SLIME rxn | triglyceride (1-18:0, 2-16:1, 3-16:1) [endoplasmic reticulum membrane] → 0.831358 triglyceride backbone [endoplasmic reticulum membrane] + 0.508826 C16:1 chain [cytoplasm] + 0.284483 C18:0 chain [cytoplasm] | several | - | - | -
triglyceride (1-18:0, 2-18:1, 3-16:1) [endoplasmic reticulum membrane] SLIME rxn | triglyceride (1-18:0, 2-18:1, 3-16:1) [endoplasmic reticulum membrane] → 0.859411 triglyceride backbone [endoplasmic reticulum membrane] + 0.254413 C16:1 chain [cytoplasm] + 0.284483 C18:0 chain [cytoplasm] + 0.282467 C18:1 chain [cytoplasm] | several | - | - | -
triglyceride (1-18:1, 2-16:1, 3-16:1) [endoplasmic reticulum membrane] SLIME rxn | triglyceride (1-18:1, 2-16:1, 3-16:1) [endoplasmic reticulum membrane] → 0.829342 triglyceride backbone [endoplasmic reticulum membrane] + 0.508826 C16:1 chain [cytoplasm] + 0.282467 C18:1 chain [cytoplasm] | several | - | - | -
triglyceride (1-18:1, 2-18:1, 3-16:1) [endoplasmic reticulum membrane] SLIME rxn | triglyceride (1-18:1, 2-18:1, 3-16:1) [endoplasmic reticulum membrane] → 0.857395 triglyceride backbone [endoplasmic reticulum membrane] + 0.254413 C16:1 chain [cytoplasm] + 0.564934 C18:1 chain [cytoplasm] | several | - | - | -
triglyceride (1-16:0, 2-16:1, 3-18:0) [endoplasmic reticulum membrane] SLIME rxn | triglyceride (1-16:0, 2-16:1, 3-18:0) [endoplasmic reticulum membrane] → 0.833373 triglyceride backbone [endoplasmic reticulum membrane] + 0.256429 C16:0 chain [cytoplasm] + 0.254413 C16:1 chain [cytoplasm] + 0.284483 C18:0 chain [cytoplasm] | several | - | - | -
triglyceride (1-16:0, 2-18:1, 3-18:0) [endoplasmic reticulum membrane] SLIME rxn | triglyceride (1-16:0, 2-18:1, 3-18:0) [endoplasmic reticulum membrane] → 0.861427 triglyceride backbone [endoplasmic reticulum membrane] + 0.256429 C16:0 chain [cytoplasm] + 0.284483 C18:0 chain [cytoplasm] + 0.282467 C18:1 chain [cytoplasm] | several | - | - | -
triglyceride (1-16:1, 2-16:1, 3-18:0) [endoplasmic reticulum membrane] SLIME rxn | triglyceride (1-16:1, 2-16:1, 3-18:0) [endoplasmic reticulum membrane] → 0.831358 triglyceride backbone [endoplasmic reticulum membrane] + 0.508826 C16:1 chain [cytoplasm] + 0.284483 C18:0 chain [cytoplasm] | several | - | - | -
triglyceride (1-16:1, 2-18:1, 3-18:0) [endoplasmic reticulum membrane] SLIME rxn | triglyceride (1-16:1, 2-18:1, 3-18:0) [endoplasmic reticulum membrane] → 0.859411 triglyceride backbone [endoplasmic reticulum membrane] + 0.254413 C16:1 chain [cytoplasm] + 0.284483 C18:0 chain [cytoplasm] + 0.282467 C18:1 chain [cytoplasm] | several | - | - | -
triglyceride (1-18:0, 2-16:1, 3-18:0) [endoplasmic reticulum membrane] SLIME rxn | triglyceride (1-18:0, 2-16:1, 3-18:0) [endoplasmic reticulum membrane] → 0.861427 triglyceride backbone [endoplasmic reticulum membrane] + 0.254413 C16:1 chain [cytoplasm] + 0.568965 C18:0 chain [cytoplasm] | several | - | - | -
triglyceride (1-18:0, 2-18:1, 3-18:0) [endoplasmic reticulum membrane] SLIME rxn | triglyceride (1-18:0, 2-18:1, 3-18:0) [endoplasmic reticulum membrane] → 0.889481 triglyceride backbone [endoplasmic reticulum membrane] + 0.568965 C18:0 chain [cytoplasm] + 0.282467 C18:1 chain [cytoplasm] | several | - | - | -
triglyceride (1-18:1, 2-16:1, 3-18:0) [endoplasmic reticulum membrane] SLIME rxn | triglyceride (1-18:1, 2-16:1, 3-18:0) [endoplasmic reticulum membrane] → 0.859411 triglyceride backbone [endoplasmic reticulum membrane] + 0.254413 C16:1 chain [cytoplasm] + 0.284483 C18:0 chain [cytoplasm] + 0.282467 C18:1 chain [cytoplasm] | several | - | - | -
triglyceride (1-18:1, 2-18:1, 3-18:0) [endoplasmic reticulum membrane] SLIME rxn | triglyceride (1-18:1, 2-18:1, 3-18:0) [endoplasmic reticulum membrane] → 0.887465 triglyceride backbone [endoplasmic reticulum membrane] + 0.284483 C18:0 chain [cytoplasm] + 0.564934 C18:1 chain [cytoplasm] | several | - | - | -
triglyceride (1-16:0, 2-16:1, 3-18:1) [endoplasmic reticulum membrane] SLIME rxn | triglyceride (1-16:0, 2-16:1, 3-18:1) [endoplasmic reticulum membrane] → 0.831358 triglyceride backbone [endoplasmic reticulum membrane] + 0.256429 C16:0 chain [cytoplasm] + 0.254413 C16:1 chain [cytoplasm] + 0.282467 C18:1 chain [cytoplasm] | several | - | - | -
triglyceride (1-16:0, 2-18:1, 3-18:1) [endoplasmic reticulum membrane] SLIME rxn | triglyceride (1-16:0, 2-18:1, 3-18:1) [endoplasmic reticulum membrane] → 0.859411 triglyceride backbone [endoplasmic reticulum membrane] + 0.256429 C16:0 chain [cytoplasm] + 0.564934 C18:1 chain [cytoplasm] | several | - | - | -
triglyceride (1-16:1, 2-16:1, 3-18:1) [endoplasmic reticulum membrane] SLIME rxn | triglyceride (1-16:1, 2-16:1, 3-18:1) [endoplasmic reticulum membrane] → 0.829342 triglyceride backbone [endoplasmic reticulum membrane] + 0.508826 C16:1 chain [cytoplasm] + 0.282467 C18:1 chain [cytoplasm] | several | - | - | -
triglyceride (1-16:1, 2-18:1, 3-18:1) [endoplasmic reticulum membrane] SLIME rxn | triglyceride (1-16:1, 2-18:1, 3-18:1) [endoplasmic reticulum membrane] → 0.857395 triglyceride backbone [endoplasmic reticulum membrane] + 0.254413 C16:1 chain [cytoplasm] + 0.564934 C18:1 chain [cytoplasm] | several | - | - | -
triglyceride (1-18:0, 2-16:1, 3-18:1) [endoplasmic reticulum membrane] SLIME rxn | triglyceride (1-18:0, 2-16:1, 3-18:1) [endoplasmic reticulum membrane] → 0.859411 triglyceride backbone [endoplasmic reticulum membrane] + 0.254413 C16:1 chain [cytoplasm] + 0.284483 C18:0 chain [cytoplasm] + 0.282467 C18:1 chain [cytoplasm] | several | - | - | -
triglyceride (1-18:0, 2-18:1, 3-18:1) [endoplasmic reticulum membrane] SLIME rxn | triglyceride (1-18:0, 2-18:1, 3-18:1) [endoplasmic reticulum membrane] → 0.887465 triglyceride backbone [endoplasmic reticulum membrane] + 0.284483 C18:0 chain [cytoplasm] + 0.564934 C18:1 chain [cytoplasm] | several | - | - | -
triglyceride (1-18:1, 2-16:1, 3-18:1) [endoplasmic reticulum membrane] SLIME rxn | triglyceride (1-18:1, 2-16:1, 3-18:1) [endoplasmic reticulum membrane] → 0.857395 triglyceride backbone [endoplasmic reticulum membrane] + 0.254413 C16:1 chain [cytoplasm] + 0.564934 C18:1 chain [cytoplasm] | several | - | - | -
triglyceride (1-18:1, 2-18:1, 3-18:1) [endoplasmic reticulum membrane] SLIME rxn | triglyceride (1-18:1, 2-18:1, 3-18:1) [endoplasmic reticulum membrane] → 0.885449 triglyceride backbone [endoplasmic reticulum membrane] + 0.8474 C18:1 chain [cytoplasm] | several | - | - | -
(1->3)-beta-D-glucan transport | (1->3)-beta-D-glucan [cell envelope] ⇌ (1->3)-beta-D-glucan [cytoplasm] | several | - | - | -
1D-myo-inositol 1-phosphate transport | 1D-myo-inositol 1-phosphate [endoplasmic reticulum] ⇌ 1D-myo-inositol 1-phosphate [cytoplasm] | several | - | - | -
2-dehydro-3-deoxy-D-arabino-heptonate7-phohsphate transport | 7-phospho-2-dehydro-3-deoxy-D-arabino-heptonic acid [cytoplasm] ⇌ 7-phospho-2-dehydro-3-deoxy-D-arabino-heptonic acid [mitochondrion] | several | - | - | -
2-dehydropantoate transport | 2-dehydropantoate [cytoplasm] ⇌ 2-dehydropantoate [mitochondrion] | several | - | - | -
2-isopropylmalate transport | 2-isopropylmalate [cytoplasm] ⇌ 2-isopropylmalate [extracellular] | several | - | - | -
2-isopropylmalate transport | 2-isopropylmalate [cytoplasm] ⇌ 2-isopropylmalate [mitochondrion] | several | - | YKL120W | -
2-methyl-1-butanol transport | 2-methylbutanol [cytoplasm] ⇌ 2-methylbutanol [extracellular] | several | - | - | -
2-methyl-1-butanol transport | 2-methylbutanol [cytoplasm] ⇌ 2-methylbutanol [mitochondrion] | several | - | - | -
2-methylbutanal transport | 2-methylbutanal [cytoplasm] ⇌ 2-methylbutanal [extracellular] | several | - | - | -
2-methylbutanal transport | 2-methylbutanal [cytoplasm] ⇌ 2-methylbutanal [mitochondrion] | several | - | - | -
2-methylpropanal transport | isobutyraldehyde [cytoplasm] ⇌ isobutyraldehyde [extracellular] | several | - | - | -
2-methylpropanal transport | isobutyraldehyde [cytoplasm] ⇌ isobutyraldehyde [mitochondrion] | several | - | - | -
2-phenylethanol transport | 2-phenylethanol [extracellular] ⇌ 2-phenylethanol [cytoplasm] | several | - | - | -
2-phenylethanol transport | 2-phenylethanol [mitochondrion] ⇌ 2-phenylethanol [cytoplasm] | several | - | - | -
3-carboxy-4-methyl-2-oxopentanoate transport | (2S)-2-isopropyl-3-oxosuccinate [cytoplasm] ⇌ (2S)-2-isopropyl-3-oxosuccinate [mitochondrion] | several | - | - | -
3-methylbutanal transport | 3-methylbutanal [cytoplasm] ⇌ 3-methylbutanal [extracellular] | several | - | - | -
3-methylbutanal transport | 3-methylbutanal [cytoplasm] ⇌ 3-methylbutanal [mitochondrion] | several | - | - | -
3-octaprenyl-4-hydroxybenzoate transport | 3-hexaprenyl-4-hydroxybenzoic acid [cytoplasm] ⇌ 3-hexaprenyl-4-hydroxybenzoic acid [mitochondrion] | several | - | - | -
4-amino-5-hydroxymethyl-2-methylpyrimidine synthetase | 5'-phosphoribosyl-5-aminoimidazole + 2 H+ → 4-amino-5-hydroxymethyl-2-methylpyrimidine + glycolaldehyde + phosphate | cytoplasm | - | YNL332W | -
4-hydroxy-2-oxoglutarate transport | 4-hydroxy-2-oxoglutarate [cytoplasm] ⇌ 4-hydroxy-2-oxoglutarate [mitochondrion] | several | - | - | -
4-hydroxy-2-oxoglutarate transport | 4-hydroxy-2-oxoglutarate [cytoplasm] ⇌ 4-hydroxy-2-oxoglutarate [peroxisome] | several | - | - | -
5'-nucleotidase (AMP) | AMP + H2O → adenosine + phosphate | cytoplasm | - | Fusarium_graminearum@Seq_10688 or Fusarium_graminearum@Seq_4952 or Fusarium_graminearum@Seq_6878 | -
5-aminolevulinate transport | 5-aminolevulinate [cytoplasm] ⇌ 5-aminolevulinate [mitochondrion] | several | - | - | -
5-formethyltetrahydrofolate cyclo-ligase | 5-formyltetrahydrofolic acid + ATP → 5,10-methenyl-THF + ADP + phosphate | mitochondrion | - | YER183C | -
7,8-diaminononanoate transport | 7,8-diaminononanoate [extracellular] ⇌ 7,8-diaminononanoate [cytoplasm] | several | - | - | -
acetylcarnitine transport | O-acetylcarnitine [peroxisome] → O-acetylcarnitine [cytoplasm] | several | - | - | -
ADP transport | ADP [cytoplasm] ⇌ ADP [nucleus] | several | - | - | -
ADP transport | ADP [cytoplasm] ⇌ ADP [endoplasmic reticulum] | several | - | - | -
AMP transport | AMP [nucleus] ⇌ AMP [cytoplasm] | several | - | - | -
ATP diffusion | ATP [cytoplasm] ⇌ ATP [nucleus] | several | - | - | -
ATP transport | ATP [cytoplasm] ⇌ ATP [endoplasmic reticulum] | several | - | - | -
bicarbonate formation | CO2 + H2O ⇌ bicarbonate + H+ | mitochondrion | - | - | -
bicarbonate formation | CO2 + H2O ⇌ bicarbonate + H+ | nucleus | - | - | -
bicarbonate transport | bicarbonate [cytoplasm] ⇌ bicarbonate [nucleus] | several | - | - | -
bicarbonate formation | CO2 + H2O ⇌ bicarbonate + H+ | cytoplasm | - | YNL036W | -
3-Methylcrotonoyl-CoA:carbon-dioxide ligase (ADP-forming) | ATP + bicarbonate + 3-methylbut-2-enoyl-CoA → ADP + H+ + phosphate + 3-Methylglutaconyl-CoA | cytoplasm | 6.4.1.4 | Fusarium_graminearum@Seq_4803 | -
(S)-3-Hydroxy-3-methylglutaryl-CoA hydro-lyase (trans-3-methylglutaconyl-CoA-forming) | (S)-3-hydroxy-3-methylglutaryl-CoA ⇌ H2O + 3-Methylglutaconyl-CoA | cytoplasm | 4.2.1.18 | Fusarium_graminearum@Seq_12621 or Fusarium_graminearum@Seq_10134 or Xylona_heveae@Seq_1039 | -
carbamate hydro-lyase;cyanate hydratase;cyanate C-N-lyase | bicarbonate + cyanate → CO2 + carbamate | cytoplasm | 4.2.1.104 | Fusarium_graminearum@Seq_10770 | -
carbamate hydro-lyase;cyanate hydratase | bicarbonate + 2 H+ + cyanate → ammonium + 2 CO2 | cytoplasm | 4.2.1.104 | Fusarium_graminearum@Seq_10770 | -
bicarbonate formation | CO2 + H2O ⇌ bicarbonate + H+ | extracellular | - | - | -
ceramide transport | ceramide-1 (C24) [Golgi] ⇌ ceramide-1 (C24) [endoplasmic reticulum] | several | - | - | -
ceramide-1 hydroxylase (24C) | ceramide-1 (C24) + H+ + NADPH + oxygen → ceramide-2' (C24) + H2O + NADP(+) | endoplasmic reticulum | 1.-.-.- | YMR272C | 18296751, 9368039
ceramide-2' (sphinganine:n-C24:0OH) transport | ceramide-2' (C24) [endoplasmic reticulum] ⇌ ceramide-2' (C24) [Golgi] | several | - | - | 12484746
ceramide-2' (C24) [Golgi] SLIME rxn | ceramide-2' (C24) [Golgi] → 0.668141 ceramide backbone [Golgi] + 0.284483 C18:0 chain [cytoplasm] + 0.368644 C24:0 chain [cytoplasm] | several | - | - | -
ceramide transport | ceramide backbone [Golgi] → ceramide backbone [cytoplasm] | several | - | - | -
ceramide transport | ceramide-2 (C24) [Golgi] ⇌ ceramide-2 (C24) [endoplasmic reticulum] | several | - | - | -
ceramide-3 synthase (24C) | ceramide-2 (C24) + H+ + NADPH + oxygen → ceramide-3 (C24) + H2O + NADP(+) | endoplasmic reticulum | 1.-.-.- | YMR272C | 18296751, 9368039
ceramide-4 synthase (24C) | ceramide-3 (C24) + H+ + NADPH + oxygen → ceramide-4 (C24) + H2O + NADP(+) | endoplasmic reticulum | 1.-.-.- | YMR272C | 18296751, 9368039
ceramide transport | ceramide-4 (C24) [Golgi] ⇌ ceramide-4 (C24) [endoplasmic reticulum] | several | - | - | -
ceramide-3 (Phytosphingosine:n-C24:0OH) transport | ceramide-3 (C24) [endoplasmic reticulum] ⇌ ceramide-3 (C24) [Golgi] | several | - | - | 12484746
ceramide-3 (C24) [Golgi] SLIME rxn | ceramide-3 (C24) [Golgi] → 0.684141 ceramide backbone [Golgi] + 0.284483 C18:0 chain [cytoplasm] + 0.368644 C24:0 chain [cytoplasm] | several | - | - | -
ceramide transport | ceramide-1 (C26) [Golgi] ⇌ ceramide-1 (C26) [endoplasmic reticulum] | several | - | - | -
ceramide-1 hydroxylase (26C) | ceramide-1 (C26) + H+ + NADPH + oxygen → ceramide-2' (C26) + H2O + NADP(+) | endoplasmic reticulum | 1.-.-.- | YMR272C | 18296751, 9368039
ceramide-2' (sphinganine:n-C26:0OH) transport | ceramide-2' (C26) [endoplasmic reticulum] ⇌ ceramide-2' (C26) [Golgi] | several | - | - | 12484746
ceramide-2' (C26) [Golgi] SLIME rxn | ceramide-2' (C26) [Golgi] → 0.696195 ceramide backbone [Golgi] + 0.284483 C18:0 chain [cytoplasm] + 0.396698 C26:0 chain [cytoplasm] | several | - | - | -
ceramide transport | ceramide-2 (C26) [Golgi] ⇌ ceramide-2 (C26) [endoplasmic reticulum] | several | - | - | -
ceramide-3 synthase (26C) | ceramide-2 (C26) + H+ + NADPH + oxygen → ceramide-3 (C26) + H2O + NADP(+) | endoplasmic reticulum | 1.-.-.- | YMR272C | 18296751, 9368039
ceramide-4 synthase (26C) | ceramide-3 (C26) + H+ + NADPH + oxygen → ceramide-4 (C26) + H2O + NADP(+) | endoplasmic reticulum | 1.-.-.- | YMR272C | 18296751, 9368039
ceramide transport | ceramide-4 (C26) [Golgi] ⇌ ceramide-4 (C26) [endoplasmic reticulum] | several | - | - | -
ceramide-3 (Phytosphingosine:n-C26:0OH) transport | ceramide-3 (C26) [endoplasmic reticulum] ⇌ ceramide-3 (C26) [Golgi] | several | - | - | 12484746
ceramide-3 (C26) [Golgi] SLIME rxn | ceramide-3 (C26) [Golgi] → 0.712194 ceramide backbone [Golgi] + 0.284483 C18:0 chain [cytoplasm] + 0.396698 C26:0 chain [cytoplasm] | several | - | - | -
choline transport | choline [cell envelope] ⇌ choline [cytoplasm] | several | - | YOR161C or YGL077C or YGL077C or YGL077C | -
Protein PNS1 (pH nine-sensitive protein 1) | choline [cytoplasm] ⇌ choline [extracellular] | several | - | YOR161C | -
choline transport | choline [extracellular] + H+ [extracellular] → choline [cytoplasm] + H+ [cytoplasm] | several | - | YGL077C or YGL077C or YGL077C | -
choline:oxygen 1-oxidoreductase | choline + oxygen → hydrogen peroxide + betaine aldehyde | cytoplasm | 1.1.3.17 | Fusarium_graminearum@Seq_1051 | -
betaine aldehyde:oxygen oxidoreductase | H2O + oxygen + betaine aldehyde → H+ + hydrogen peroxide + betaine | cytoplasm | 1.1.3.17 | Fusarium_graminearum@Seq_1051 | -
choline oxidase | choline + H2O + 2 oxygen → H+ + 2 hydrogen peroxide + betaine | cytoplasm | 4.2.3.43 | Fusarium_graminearum@Seq_1051 | -
chorismate pyruvate lyase | chorismate → 4-hydroxybenzoate + pyruvate | cytoplasm | - | - | -
CMP nucleosidase | CMP + H2O → cytosine + ribose-5-phosphate | cytoplasm | - | - | -
CO2 transport | CO2 [cytoplasm] ⇌ CO2 [endoplasmic reticulum] | several | - | - | -
CO2 transport | CO2 [nucleus] ⇌ CO2 [cytoplasm] | several | - | - | -
CO2 transport | CO2 [cytoplasm] ⇌ CO2 [peroxisome] | several | - | - | -
CO2 transport | CO2 [cytoplasm] ⇌ CO2 [mitochondrion] | several | - | - | -
CO2 transport | CO2 [cytoplasm] ⇌ CO2 [extracellular] | several | - | - | -
coenzyme A transport | CoA [cytoplasm] ⇌ CoA [endoplasmic reticulum] | several | - | - | -
coenzyme A transport | CoA [cytoplasm] ⇌ CoA [nucleus] | several | - | - | -
coenzyme A transport | CoA [peroxisome] ⇌ CoA [cytoplasm] | several | - | - | -
cytidylate kinase (CMP) | ATP + CMP → ADP + CDP | cytoplasm | - | - | -
CDP transport | CDP [cytoplasm] ⇌ CDP [nucleus] | several | - | - | -
CDP transport, cytoplasm-ER membrane | CDP [cytoplasm] ⇌ CDP [endoplasmic reticulum membrane] | several | - | - | -
D-arabinose transport | D-arabinose [extracellular] ⇌ D-arabinose [cytoplasm] | several | - | YHR096C or YHR096C | -
D-arabinose 1-dehydrogenase (NAD) | D-arabinose + NAD → D-arabinono-1,4-lactone + H+ + NADH | cytoplasm | 1.1.1.116 | YMR041C or YMR041C | 17097644
D-arabinono-1,4-lactone oxidase | D-arabinono-1,4-lactone + oxygen ⇌ dehydro-D-arabinono-1,4-lactone + hydrogen peroxide | cytoplasm | 1.1.3.37 | YML086C | 10508108
arabinose reductase (D-arabinose) | D-arabinose + H+ + NADPH → NADP(+) + D-arabinitol | cytoplasm | - | YHR104W or YHR104W | -
D-arabinitol:NAT 4-oxidoreductase | NAD + D-arabinitol → D-xylulose + H+ + NADH | cytoplasm | 1.1.1.11 | - | -
D-arabinitol:D+ 2-oxidoreductase (D-ribulose-forming) | NAD + D-arabinitol ⇌ H+ + NADH + D-ribulose | cytoplasm | 1.1.1.250 | Fusarium_graminearum@Seq_10893 or Fusarium_graminearum@Seq_3488 or Fusarium_graminearum@Seq_390 or Fusarium_graminearum@Seq_9093 | -
ATP:D-ribulose 5-phosphotransferase | ADP + D-ribulose 5-phosphate + H+ ⇌ ATP + D-ribulose | cytoplasm | 2.7.1.16, 2.7.1.47 | YDR109C | -
D-glucosamine 6-phosphate uniport | alpha-D-glucosamine 6-phosphate [extracellular] ⇌ alpha-D-glucosamine 6-phosphate [cytoplasm] | several | - | - | -
glucosamine-6-phosphate deaminase | alpha-D-glucosamine 6-phosphate + H2O → ammonium + D-fructose 6-phosphate | cytoplasm | - | - | 369615
D-tagatose 6-phosphate 4-epimerase | D-tagatofuranose 6-phosphate ⇌ D-fructose 6-phosphate | cytoplasm | - | - | -
D-xylose transport | D-xylose [extracellular] ⇌ D-xylose [cytoplasm] | several | - | YHR096C or YHR096C | -
ATP deamination | ATP + H+ + H2O → ammonium + ITP | cytoplasm | - | - | -
ADP deamination | ADP + H+ + H2O → ammonium + IDP | cytoplasm | - | - | -
deamino-NAD+ diffusion | deamido-NAD(+) [cytoplasm] ⇌ deamido-NAD(+) [nucleus] | several | - | - | -
deoxyadenosine transport | 2'-deoxyadenosine [extracellular] → 2'-deoxyadenosine [cytoplasm] | several | - | - | -
deoxycytidine transport | deoxycytidine [extracellular] → deoxycytidine [cytoplasm] | several | - | - | -
deoxyguanosine transport | 2'-deoxyguanosine [extracellular] → 2'-deoxyguanosine [cytoplasm] | several | - | - | -
deoxyinosine transport | 2'-deoxyinosine [extracellular] → 2'-deoxyinosine [cytoplasm] | several | - | - | -
deoxyuridine transport | 2'-deoxyuridine [extracellular] → 2'-deoxyuridine [cytoplasm] | several | - | YBL042C | -
deoxyuridine kinase (ATP:deoxyuridine) | 2'-deoxyuridine + ATP → ADP + dUMP + H+ | cytoplasm | - | - | -
5'-nucleotidase (dUMP) | dUMP + H2O → 2'-deoxyuridine + phosphate | cytoplasm | - | Fusarium_graminearum@Seq_10688 or Fusarium_graminearum@Seq_4952 or Fusarium_graminearum@Seq_6878 | -
dUMP transport | dUMP [cytoplasm] ⇌ dUMP [nucleus] | several | - | - | -
dephospho-CoA kinase | 3'-dephospho-CoA + ATP → ADP + CoA + H+ | cytoplasm | - | - | -
dihydrofolate transport | dihydrofolic acid [cytoplasm] ⇌ dihydrofolic acid [mitochondrion] | several | - | - | -
dihydroneopterin triphosphate pyrophosphatase | 7,8-dihydroneopterin 3'-triphosphate + H2O → 7,8-dihydroneopterin 3'-phosphate + diphosphate + H+ | cytoplasm | - | - | -
dihydroneopterin monophosphate dephosphorylase | 7,8-dihydroneopterin 3'-phosphate + H2O → 7,8-dihydroneopterin + phosphate | cytoplasm | 3.6.-.- | YDL100C | -
dhnpt transport | 7,8-dihydroneopterin [cytoplasm] ⇌ 7,8-dihydroneopterin [mitochondrion] | several | - | - | -
dihydropteroate transport | 7,8-dihydropteroate [cytoplasm] ⇌ 7,8-dihydropteroate [mitochondrion] | several | - | - | -
dihydroxyacetone phosphate transport | dihydroxyacetone phosphate [mitochondrion] ⇌ dihydroxyacetone phosphate [cytoplasm] | several | - | - | 22672422
methylglyoxal synthase | dihydroxyacetone phosphate → methylglyoxal + phosphate | cytoplasm | - | - | -
dihydroxyacetone phosphate transport, cytoplasm-ER membrane | dihydroxyacetone phosphate [cytoplasm] ⇌ dihydroxyacetone phosphate [endoplasmic reticulum membrane] | several | - | - | -
dihydroxyacetone phosphate transport, cytoplasm-lipid particle | dihydroxyacetone phosphate [cytoplasm] ⇌ dihydroxyacetone phosphate [lipid particle] | several | - | - | -
diphosphate transport | diphosphate [cytoplasm] ⇌ diphosphate [peroxisome] | several | - | - | -
dolichol phosphate transport | dolichyl phosphate [cytoplasm] ⇌ dolichyl phosphate [endoplasmic reticulum] | several | - | - | -
Dolichyl-diphosphate phosphohydrolase | H2O + Dolichyl diphosphate ⇌ dolichyl phosphate + phosphate | endoplasmic reticulum | 3.6.1.43 | YGR036C | -
dolichyl beta-D-glucosyl phosphate:D-Glc-alpha-(1->3)-D-Glc-alpha-(1->3)-D-Man-alpha-(1->2)-D-Man-alpha-(1->2)-D-Man-alpha-(1->3)-[D-Man-alpha-(1->2)-D-Man-alpha-(1->3)-[D-Man-alpha-(1->2)-D-Man-alpha-(1->6)]-D-Man-alpha-(1->6)]-D-Man-beta-(1->4)-D-GlcNAc-beta-(1->4)-D-GlcNAc-diphosphodolichol alpha-1,2-glucosyltransferase | Dolichyl beta-D-glucosyl phosphate + G10599 ⇌ dolichyl phosphate + H+ + G00008 | endoplasmic reticulum | 2.4.1.256 | YGR227W | -
Alpha-1,2-mannosyltransferase ALG9 (EC 2.4.1.259) (EC 2.4.1.261) (Asparagine-linked glycosylation protein 9) (Dol-P-Man:Man(6)GlcNAc(2)-PP-Dol alpha-1,2-mannosyltransferase) (Dol-P-Man:Man(8)GlcNAc(2)-PP-Dol alpha-1,2-mannosyltransferase) | dolichyl D-mannosyl phosphate + G10595 ⇌ dolichyl phosphate + H+ + G10596 | endoplasmic reticulum | 2.4.1.259, 2.4.1.261 | YNL219C | -
Alpha-1,2-mannosyltransferase ALG9 (EC 2.4.1.259) (EC 2.4.1.261) (Asparagine-linked glycosylation protein 9) (Dol-P-Man:Man(6)GlcNAc(2)-PP-Dol alpha-1,2-mannosyltransferase) (Dol-P-Man:Man(8)GlcNAc(2)-PP-Dol alpha-1,2-mannosyltransferase) | dolichyl D-mannosyl phosphate + G10597 ⇌ dolichyl phosphate + G00007 | endoplasmic reticulum | 2.4.1.259, 2.4.1.261 | YNL219C | -
Dol-P-Man:Man(7)GlcNAc(2)-PP-Dol alpha-1,6-mannosyltransferase (EC 2.4.1.260) (Asparagine-linked glycosylation protein 12) (Dolichyl-P-Man:Man(7)GlcNAc(2)-PP-dolichyl-alpha-1,6-mannosyltransferase) (Extracellular mutant protein 39) (Mannosyltransferase ALG12) | dolichyl D-mannosyl phosphate + G10596 ⇌ dolichyl phosphate + G10597 | endoplasmic reticulum | 2.4.1.260 | YNR030W | -
dolichyl beta-D-glucosyl phosphate:D-Man-alpha-(1->2)-D-Man-alpha-(1->2)-D-Man-alpha-(1->3)-[D-Man-alpha-(1->2)-D-Man-alpha-(1->3)-[D-Man-alpha-(1->2)-D-Man-alpha-(1->6)]-D-Man-alpha-(1->6)]-D-Man-beta-(1->4)-D-GlcNAc-beta-(1->4)-D-GlcNAc-diphosphodolichol alpha-1,3-glucosyltransferase | Dolichyl beta-D-glucosyl phosphate + G00007 ⇌ dolichyl phosphate + H+ + G10598 | endoplasmic reticulum | 2.4.1.267 | YOR002W | -
dolichyl beta-D-glucosyl phosphate:D-Glc-alpha-(1->3)-D-Man-alpha-(1->2)-D-Man-alpha-(1->2)-D-Man-alpha-(1->3)-[D-Man-alpha-(1->2)-D-Man-alpha-(1->3)-[D-Man-alpha-(1->2)-D-Man-alpha-(1->6)]-D-Man-alpha-(1->6)]-D-Man-beta-(1->4)-D-GlcNAc-beta-(1->4)-D-GlcNAc-diphosphodolichol alpha-1,3-glucosyltransferase | Dolichyl beta-D-glucosyl phosphate + G10598 ⇌ dolichyl phosphate + H+ + G10599 | endoplasmic reticulum | 2.4.1.265 | YOR067C | -
GPI mannosyltransferase 4 (EC 2.4.1.-) (GPI mannosyltransferase IV) (GPI-MT-IV) | dolichyl D-mannosyl phosphate + G00149 ⇌ dolichyl phosphate + H+ + G00140 | endoplasmic reticulum | 2.4.1.- | YOR149C | -
UDPglucose:dolichyl-phosphate beta-D-glucosyltransferase | dolichyl phosphate + UDP-D-glucose ⇌ UDP + Dolichyl beta-D-glucosyl phosphate | endoplasmic reticulum | 2.4.1.117 | YPL227C | -
Dolichyl-diphosphooligosaccharide--protein glycosyltransferase subunit STT3 (Oligosaccharyl transferase subunit STT3) (EC 2.4.99.18) | Protein asparagine + G00008 ⇌ H+ + Dolichyl diphosphate + G00009 | endoplasmic reticulum | 2.4.99.18 | YGL022W | -
Mannosyl-oligosaccharide glucosidase (EC 3.2.1.106) (Processing A-glucosidase I) (Glucosidase I) | H2O + G00009 ⇌ G00171 + D-glucose | endoplasmic reticulum | 3.2.1.106 | YGL027C | -
Glucosidase 2 subunit alpha (EC 3.2.1.84) (Alpha-glucosidase II subunit alpha) (Glucosidase II subunit alpha) (Reversal of TOR2 lethality protein 2) | H2O + G00171 ⇌ D-glucose + G00010 | endoplasmic reticulum | 3.2.1.84 | YBR229C | -
Glucosidase 2 subunit alpha (EC 3.2.1.84) (Alpha-glucosidase II subunit alpha) (Glucosidase II subunit alpha) (Reversal of TOR2 lethality protein 2) | H2O + G00010 ⇌ D-glucose + G00011 | endoplasmic reticulum | 3.2.1.84 | YBR229C | -
Endoplasmic reticulum mannosyl-oligosaccharide 1,2-alpha-mannosidase (EC 3.2.1.113) (ER alpha-1,2-mannosidase) (Man(9)-alpha-mannosidase) | 4 H2O + G00011 ⇌ G00012 + 4 D-mannose | endoplasmic reticulum | 3.2.1.113, 3.2.1.- | YLR057W or YLR057W or YLR057W or YJR131W | -
alpha 1,2-mannosyloligosaccharide alpha-D-mannohydrolase | H2O + G00011 ⇌ G10694 + D-mannose | endoplasmic reticulum | 3.2.1.113, 3.2.1.- | YLR057W or YLR057W or YLR057W or YJR131W | -
dTTP uniport | dTTP [extracellular] ⇌ dTTP [cytoplasm] | several | - | - | -
dTTP diphosphohydrolase | dTTP + H2O → diphosphate + dTMP + H+ | cytoplasm | 3.6.1.9 | YJR069C | -
5'-nucleotidase (dTMP) | dTMP + H2O → phosphate + thymidine | cytoplasm | - | Fusarium_graminearum@Seq_10688 or Fusarium_graminearum@Seq_4952 or Fusarium_graminearum@Seq_6878 | -
thymidine kinase (ATP:thymidine) | ATP + thymidine → ADP + dTMP + H+ | cytoplasm | - | - | -
thymidine transport | thymidine [extracellular] ⇌ thymidine [cytoplasm] | several | - | - | -
dUDP diffusion | dUDP [cytoplasm] ⇌ dUDP [nucleus] | several | - | - | -